One subsystem of Merdicola_sp001915925_corn_gapFilled_adapted (ParkinsonLab/Chicken_microbiome), a genome-scale metabolic model of an organism or community that the file does not name: 4 reactions and 1 gene.

reaction | equation | compartment | EC | gene rule | PMID
1,2-Ethanediol:NAD+ oxidoreductase | NAD + 1,2-Ethanediol <-> H+ + NADH + Glycolaldehyde | cytosol | 1.1.1.77 | k141_432_31406_33964 | -
Propane-1,2-diol:NAD+ oxidoreductase | NAD + 1,2-Propanediol <-> H+ + NADH + L-Lactaldehyde | cytosol | 1.1.1.77 | k141_432_31406_33964 | -
(S)-Propane-1,2-diol:NAD+ oxidoreductase | NAD + (2S)-propane-1,2-diol <-> H+ + NADH + L-Lactaldehyde | cytosol | 1.1.1.77 | k141_432_31406_33964 | -
(R)-Propane-1,2-diol:NAD+ oxidoreductase | NAD + (R)-1,2-Propanediol <-> H+ + NADH + D-Lactaldehyde | cytosol | 1.1.1.77 | k141_432_31406_33964 | -

Subsystem: ethylene glycol degradation